Metabolic pathways - Geobacter sp. FeAm09 (part 1 of 5)
KEGG pathway gef01100
Organism: Geobacter sp. FeAm09 (Prokaryotes > Bacteria > Thermodesulfobacteriota > Geobacter)
Projected from a reference pathway through KEGG orthologs, so not all of it need apply to this organism.
Class: Pathway map

Fatty acid biosynthesis, elongation (module M00083, complete in this genome)
Step 1: Acetyl-[acyl-carrier protein] + Malonyl-[acyl-carrier protein] <=> Acetoacetyl-[acp]. Acetyl-[acyl-carrier protein] + Malonyl-[acyl-carrier protein] <=> Acetoacetyl-[acp] + CO2 + Acyl-carrier protein (R04355, EC 2.3.1.179). Catalysed by 3-oxoacyl-[acyl-carrier-protein] synthase II: fabF (FO488_09165), FO488_09775.
Step 2: Acetoacetyl-[acp] <=> (3R)-3-Hydroxybutanoyl-[acyl-carrier protein]. (3R)-3-Hydroxybutanoyl-[acyl-carrier protein] + NADP+ <=> Acetoacetyl-[acp] + NADPH + H+ (R04533, EC 1.1.1.100). Catalysed by 3-oxoacyl-[acyl-carrier protein] reductase: fabG (FO488_09175), FO488_09780.
Step 3: (3R)-3-Hydroxybutanoyl-[acyl-carrier protein] <=> But-2-enoyl-[acyl-carrier protein]. (3R)-3-Hydroxybutanoyl-[acyl-carrier protein] <=> But-2-enoyl-[acyl-carrier protein] + H2O (R04428, EC 4.2.1.59). Catalysed by 3-hydroxyacyl-[acyl-carrier-protein] dehydratase: fabZ (FO488_02950), fabZ (FO488_09180), FO488_09765.
Step 4: But-2-enoyl-[acyl-carrier protein] <=> Butyryl-[acp]. Butyryl-[acp] + NAD+ <=> But-2-enoyl-[acyl-carrier protein] + NADH + H+ (R04429, EC 1.3.1.9). Catalysed by enoyl-[acyl-carrier protein] reductase I: FO488_14590. Alternatively: Butyryl-[acp] + NADP+ <=> But-2-enoyl-[acyl-carrier protein] + NADPH + H+ (R04430, EC 1.3.1.10). Catalysed by enoyl-[acyl-carrier protein] reductase I: FO488_14590.
Step 5: Butyryl-[acp] + Malonyl-[acyl-carrier protein] <=> 3-Oxohexanoyl-[acp]. Butyryl-[acp] + Malonyl-[acyl-carrier protein] <=> 3-Oxohexanoyl-[acp] + CO2 + Acyl-carrier protein (R04952, EC 2.3.1.179). Catalysed by 3-oxoacyl-[acyl-carrier-protein] synthase II: fabF, FO488_09775.
Step 6: 3-Oxohexanoyl-[acp] <=> (3R)-3-Hydroxyhexanoyl-[acyl-carrier protein]. (3R)-3-Hydroxyhexanoyl-[acyl-carrier protein] + NADP+ <=> 3-Oxohexanoyl-[acp] + NADPH + H+ (R04953, EC 1.1.1.100). Catalysed by 3-oxoacyl-[acyl-carrier protein] reductase: fabG, FO488_09780.
Step 7: (3R)-3-Hydroxyhexanoyl-[acyl-carrier protein] <=> trans-Hex-2-enoyl-[acp]. (3R)-3-Hydroxyhexanoyl-[acyl-carrier protein] <=> trans-Hex-2-enoyl-[acp] + H2O (R04954, EC 4.2.1.59). Catalysed by 3-hydroxyacyl-[acyl-carrier-protein] dehydratase: fabZ, FO488_09765.
Step 8: trans-Hex-2-enoyl-[acp] <=> Hexanoyl-[acp]. Hexanoyl-[acp] + NAD+ <=> trans-Hex-2-enoyl-[acp] + NADH + H+ (R04955, EC 1.3.1.9). Catalysed by enoyl-[acyl-carrier protein] reductase I: FO488_14590. Alternatively: Hexanoyl-[acp] + NADP+ <=> trans-Hex-2-enoyl-[acp] + NADPH + H+ (R04956, EC 1.3.1.10). Catalysed by enoyl-[acyl-carrier protein] reductase I: FO488_14590.
Step 9: Hexanoyl-[acp] + Malonyl-[acyl-carrier protein] <=> 3-Oxooctanoyl-[acp]. Hexanoyl-[acp] + Malonyl-[acyl-carrier protein] <=> 3-Oxooctanoyl-[acp] + CO2 + Acyl-carrier protein (R04957, EC 2.3.1.179). Catalysed by 3-oxoacyl-[acyl-carrier-protein] synthase II: fabF, FO488_09775.
Step 10: 3-Oxooctanoyl-[acp] <=> (3R)-3-Hydroxyoctanoyl-[acyl-carrier protein]. (3R)-3-Hydroxyoctanoyl-[acyl-carrier protein] + NADP+ <=> 3-Oxooctanoyl-[acp] + NADPH + H+ (R04536, EC 1.1.1.100). Catalysed by 3-oxoacyl-[acyl-carrier protein] reductase: fabG, FO488_09780.
Step 11: (3R)-3-Hydroxyoctanoyl-[acyl-carrier protein] <=> trans-Oct-2-enoyl-[acp]. (3R)-3-Hydroxyoctanoyl-[acyl-carrier protein] <=> trans-Oct-2-enoyl-[acp] + H2O (R04537, EC 4.2.1.59). Catalysed by 3-hydroxyacyl-[acyl-carrier-protein] dehydratase: fabZ, FO488_09765.
Step 12: trans-Oct-2-enoyl-[acp] <=> Octanoyl-[acp]. Octanoyl-[acp] + NAD+ <=> trans-Oct-2-enoyl-[acp] + NADH + H+ (R04958, EC 1.3.1.9). Catalysed by enoyl-[acyl-carrier protein] reductase I: FO488_14590. Alternatively: Octanoyl-[acp] + NADP+ <=> trans-Oct-2-enoyl-[acp] + NADPH + H+ (R04959, EC 1.3.1.10). Catalysed by enoyl-[acyl-carrier protein] reductase I: FO488_14590.
Step 13: Octanoyl-[acp] + Malonyl-[acyl-carrier protein] <=> 3-Oxodecanoyl-[acp]. Octanoyl-[acp] + Malonyl-[acyl-carrier protein] <=> 3-Oxodecanoyl-[acp] + CO2 + Acyl-carrier protein (R04960, EC 2.3.1.179). Catalysed by 3-oxoacyl-[acyl-carrier-protein] synthase II: fabF, FO488_09775.
Step 14: 3-Oxodecanoyl-[acp] <=> (3R)-3-Hydroxydecanoyl-[acyl-carrier protein]. (3R)-3-Hydroxydecanoyl-[acyl-carrier protein] + NADP+ <=> 3-Oxodecanoyl-[acp] + NADPH (R04534, EC 1.1.1.100). Catalysed by 3-oxoacyl-[acyl-carrier protein] reductase: fabG, FO488_09780.
Step 15: (3R)-3-Hydroxydecanoyl-[acyl-carrier protein] <=> trans-Dec-2-enoyl-[acp]. (3R)-3-Hydroxydecanoyl-[acyl-carrier protein] <=> trans-Dec-2-enoyl-[acp] + H2O (R04535, EC 4.2.1.59). Catalysed by 3-hydroxyacyl-[acyl-carrier-protein] dehydratase: fabZ, FO488_09765.
Step 16: trans-Dec-2-enoyl-[acp] <=> Decanoyl-[acp]. Decanoyl-[acp] + NAD+ <=> trans-Dec-2-enoyl-[acp] + NADH + H+ (R04961, EC 1.3.1.9). Catalysed by enoyl-[acyl-carrier protein] reductase I: FO488_14590. Alternatively: Decanoyl-[acp] + NADP+ <=> trans-Dec-2-enoyl-[acp] + NADPH + H+ (R04962, EC 1.3.1.10). Catalysed by enoyl-[acyl-carrier protein] reductase I: FO488_14590.
Step 17: Decanoyl-[acp] + Malonyl-[acyl-carrier protein] <=> 3-Oxododecanoyl-[acp]. Decanoyl-[acp] + Malonyl-[acyl-carrier protein] <=> 3-Oxododecanoyl-[acp] + CO2 + Acyl-carrier protein (R04963, EC 2.3.1.179). Catalysed by 3-oxoacyl-[acyl-carrier-protein] synthase II: fabF, FO488_09775.
Step 18: 3-Oxododecanoyl-[acp] <=> (3R)-3-Hydroxydodecanoyl-[acyl-carrier protein]. (3R)-3-Hydroxydodecanoyl-[acyl-carrier protein] + NADP+ <=> 3-Oxododecanoyl-[acp] + NADPH + H+ (R04964, EC 1.1.1.100). Catalysed by 3-oxoacyl-[acyl-carrier protein] reductase: fabG, FO488_09780.
Step 19: (3R)-3-Hydroxydodecanoyl-[acyl-carrier protein] <=> trans-Dodec-2-enoyl-[acp]. (3R)-3-Hydroxydodecanoyl-[acyl-carrier protein] <=> trans-Dodec-2-enoyl-[acp] + H2O (R04965, EC 4.2.1.59). Catalysed by 3-hydroxyacyl-[acyl-carrier-protein] dehydratase: fabZ, FO488_09765.
Step 20: trans-Dodec-2-enoyl-[acp] <=> Dodecanoyl-[acyl-carrier protein]. Dodecanoyl-[acyl-carrier protein] + NAD+ <=> trans-Dodec-2-enoyl-[acp] + NADH + H+ (R04724, EC 1.3.1.9). Catalysed by enoyl-[acyl-carrier protein] reductase I: FO488_14590. Alternatively: Dodecanoyl-[acyl-carrier protein] + NADP+ <=> trans-Dodec-2-enoyl-[acp] + NADPH + H+ (R04725, EC 1.3.1.10). Catalysed by enoyl-[acyl-carrier protein] reductase I: FO488_14590.
Step 21: Dodecanoyl-[acyl-carrier protein] + Malonyl-[acyl-carrier protein] <=> 3-Oxotetradecanoyl-[acp]. Dodecanoyl-[acyl-carrier protein] + Malonyl-[acyl-carrier protein] <=> 3-Oxotetradecanoyl-[acp] + CO2 + Acyl-carrier protein (R04726, EC 2.3.1.179). Catalysed by 3-oxoacyl-[acyl-carrier-protein] synthase II: fabF, FO488_09775.
Step 22: 3-Oxotetradecanoyl-[acp] <=> (3R)-3-Hydroxytetradecanoyl-[acyl-carrier protein]. (3R)-3-Hydroxytetradecanoyl-[acyl-carrier protein] + NADP+ <=> 3-Oxotetradecanoyl-[acp] + NADPH + H+ (R04566, EC 1.1.1.100). Catalysed by 3-oxoacyl-[acyl-carrier protein] reductase: fabG, FO488_09780.
Step 23: (3R)-3-Hydroxytetradecanoyl-[acyl-carrier protein] <=> trans-Tetradec-2-enoyl-[acp]. (3R)-3-Hydroxytetradecanoyl-[acyl-carrier protein] <=> trans-Tetradec-2-enoyl-[acp] + H2O (R04568, EC 4.2.1.59). Catalysed by 3-hydroxyacyl-[acyl-carrier-protein] dehydratase: fabZ, FO488_09765.
Step 24: trans-Tetradec-2-enoyl-[acp] <=> Tetradecanoyl-[acp]. Tetradecanoyl-[acp] + NAD+ <=> trans-Tetradec-2-enoyl-[acp] + NADH + H+ (R04966, EC 1.3.1.9). Catalysed by enoyl-[acyl-carrier protein] reductase I: FO488_14590. Alternatively: Tetradecanoyl-[acp] + NADP+ <=> trans-Tetradec-2-enoyl-[acp] + NADPH + H+ (R04967, EC 1.3.1.10). Catalysed by enoyl-[acyl-carrier protein] reductase I: FO488_14590.
Step 25: Tetradecanoyl-[acp] + Malonyl-[acyl-carrier protein] <=> 3-Oxohexadecanoyl-[acp]. Tetradecanoyl-[acp] + Malonyl-[acyl-carrier protein] <=> 3-Oxohexadecanoyl-[acp] + CO2 + Acyl-carrier protein (R04968, EC 2.3.1.179). Catalysed by 3-oxoacyl-[acyl-carrier-protein] synthase II: fabF, FO488_09775.
Step 26: 3-Oxohexadecanoyl-[acp] <=> (3R)-3-Hydroxypalmitoyl-[acyl-carrier protein]. (3R)-3-Hydroxypalmitoyl-[acyl-carrier protein] + NADP+ <=> 3-Oxohexadecanoyl-[acp] + NADPH + H+ (R04543, EC 1.1.1.100). Catalysed by 3-oxoacyl-[acyl-carrier protein] reductase: fabG, FO488_09780.
Step 27: (3R)-3-Hydroxypalmitoyl-[acyl-carrier protein] <=> trans-Hexadec-2-enoyl-[acp]. (3R)-3-Hydroxypalmitoyl-[acyl-carrier protein] <=> trans-Hexadec-2-enoyl-[acp] + H2O (R04544, EC 4.2.1.59). Catalysed by 3-hydroxyacyl-[acyl-carrier-protein] dehydratase: fabZ, FO488_09765.
Step 28: trans-Hexadec-2-enoyl-[acp] <=> Hexadecanoyl-[acp]. Hexadecanoyl-[acp] + NAD+ <=> trans-Hexadec-2-enoyl-[acp] + NADH + H+ (R04969, EC 1.3.1.9). Catalysed by enoyl-[acyl-carrier protein] reductase I: FO488_14590. Alternatively: Hexadecanoyl-[acp] + NADP+ <=> trans-Hexadec-2-enoyl-[acp] + NADPH + H+ (R04970, EC 1.3.1.10). Catalysed by enoyl-[acyl-carrier protein] reductase I: FO488_14590.

Cobalamin biosynthesis, cobyrinate a,c-diamide => cobalamin (module M00122, complete in this genome)
Step 1: Cob(II)yrinate a,c diamide <=> Adenosyl cobyrinate a,c diamide. 2 ATP + 2 Cob(II)yrinate a,c diamide + [Reduced NADPH---hemoprotein reductase] <=> 2 Triphosphate + 2 Adenosyl cobyrinate a,c diamide + [Oxidized NADPH---hemoprotein reductase] (R12184, EC 2.5.1.17). Catalysed by cob(I)alamin adenosyltransferase: cobO (FO488_03260), cobO (FO488_14415).
Step 2: Adenosyl cobyrinate a,c diamide <=> Adenosyl cobyrinate hexaamide. Adenosyl cobyrinate a,c diamide + 4 L-Glutamine + 4 ATP + 4 H2O <=> Adenosyl cobyrinate hexaamide + 4 L-Glutamate + 4 Orthophosphate + 4 ADP (R05225, EC 6.3.5.10). Catalysed by adenosylcobyric acid synthase: FO488_14025.
Step 3: Adenosyl cobyrinate hexaamide <=> Adenosyl cobinamide. ATP + Adenosyl cobyrinate hexaamide + (R)-1-Aminopropan-2-ol <=> ADP + Orthophosphate + Adenosyl cobinamide (R07302, EC 6.3.1.10). Catalysed by adenosylcobinamide-phosphate synthase: cobD (FO488_14030).
Step 4: Adenosyl cobinamide <=> Adenosyl cobinamide phosphate. Adenosyl cobinamide + ATP <=> Adenosyl cobinamide phosphate + ADP (R05221, EC 2.7.1.156). Catalysed by adenosylcobinamide kinase / adenosylcobinamide-phosphate guanylyltransferase: cobU (FO488_14360). Alternatively: Adenosyl cobinamide + GTP <=> Adenosyl cobinamide phosphate + GDP (R06558, EC 2.7.1.156). Catalysed by adenosylcobinamide kinase / adenosylcobinamide-phosphate guanylyltransferase: cobU.
- Alternative to steps 3-4: Adenosyl cobyrinate hexaamide <=> Adenosyl cobinamide phosphate. Adenosyl cobyrinate hexaamide + D-1-Aminopropan-2-ol O-phosphate + ATP <=> Adenosyl cobinamide phosphate + ADP + Orthophosphate (R06529, EC 6.3.1.10). Catalysed by adenosylcobinamide-phosphate synthase: cobD.
Step 5: Adenosyl cobinamide phosphate <=> Adenosine-GDP-cobinamide. Adenosyl cobinamide phosphate + GTP <=> Adenosine-GDP-cobinamide + Diphosphate (R05222, EC 2.7.7.62). Catalysed by adenosylcobinamide kinase / adenosylcobinamide-phosphate guanylyltransferase: cobU.
Step 6: New starting compound: Dimethylbenzimidazole <=> N1-(5-Phospho-alpha-D-ribosyl)-5,6-dimethylbenzimidazole. Nicotinate D-ribonucleotide + Dimethylbenzimidazole <=> Nicotinate + N1-(5-Phospho-alpha-D-ribosyl)-5,6-dimethylbenzimidazole + H+ (R04148, EC 2.4.2.21). Catalysed by nicotinate-nucleotide--dimethylbenzimidazole phosphoribosyltransferase: cobT (FO488_14365).
Step 7: N1-(5-Phospho-alpha-D-ribosyl)-5,6-dimethylbenzimidazole <=> alpha-Ribazole. N1-(5-Phospho-alpha-D-ribosyl)-5,6-dimethylbenzimidazole + H2O <=> alpha-Ribazole + Orthophosphate (R04594, EC 3.1.3.73). Catalysed by alpha-ribazole phosphatase: cobC (FO488_14385).
Step 8: Adenosine-GDP-cobinamide + alpha-Ribazole <=> Cobamide coenzyme. Cobamide coenzyme + GMP <=> Adenosine-GDP-cobinamide + alpha-Ribazole (R05223, EC 2.7.8.26). Catalysed by adenosylcobinamide-GDP ribazoletransferase: cobS (FO488_14380).

Pimeloyl-ACP biosynthesis, BioC-BioH pathway, malonyl-ACP => pimeloyl-ACP (module M00572, complete in this genome)
Step 1: Malonyl-[acyl-carrier protein] <=> Malonyl-[acp] methyl ester. S-Adenosyl-L-methionine + Malonyl-[acyl-carrier protein] <=> S-Adenosyl-L-homocysteine + Malonyl-[acp] methyl ester (R09543, EC 2.1.1.197). Catalysed by malonyl-CoA O-methyltransferase: FO488_08350.
Step 2: Malonyl-[acp] methyl ester <=> 3-Ketoglutaryl-[acp] methyl ester. Malonyl-[acp] methyl ester + Malonyl-[acyl-carrier protein] <=> 3-Ketoglutaryl-[acp] methyl ester + CO2 + Acyl-carrier protein (R10115, EC 2.3.1.179). Catalysed by 3-oxoacyl-[acyl-carrier-protein] synthase II: fabF, FO488_09775.
Step 3: 3-Ketoglutaryl-[acp] methyl ester <=> 3-Hydroxyglutaryl-[acp] methyl ester. 3-Ketoglutaryl-[acp] methyl ester + NADPH + H+ <=> 3-Hydroxyglutaryl-[acp] methyl ester + NADP+ (R10116, EC 1.1.1.100). Catalysed by 3-oxoacyl-[acyl-carrier protein] reductase: fabG, FO488_09780.
Step 4: 3-Hydroxyglutaryl-[acp] methyl ester <=> Enoylglutaryl-[acp] methyl ester. 3-Hydroxyglutaryl-[acp] methyl ester <=> Enoylglutaryl-[acp] methyl ester + H2O (R10117, EC 4.2.1.59). Catalysed by 3-hydroxyacyl-[acyl-carrier-protein] dehydratase: fabZ, FO488_09765.
Step 5: Enoylglutaryl-[acp] methyl ester <=> Glutaryl-[acp] methyl ester. Enoylglutaryl-[acp] methyl ester + NADPH + H+ <=> Glutaryl-[acp] methyl ester + NADP+ (R10118, EC 1.3.1.10). Catalysed by enoyl-[acyl-carrier protein] reductase I: FO488_14590.
Step 6: Glutaryl-[acp] methyl ester <=> 3-Ketopimeloyl-[acp] methyl ester. Glutaryl-[acp] methyl ester + Malonyl-[acyl-carrier protein] <=> 3-Ketopimeloyl-[acp] methyl ester + CO2 + Acyl-carrier protein (R10119, EC 2.3.1.179). Catalysed by 3-oxoacyl-[acyl-carrier-protein] synthase II: fabF, FO488_09775.
Step 7: 3-Ketopimeloyl-[acp] methyl ester <=> 3-Hydroxypimeloyl-[acp] methyl ester. 3-Ketopimeloyl-[acp] methyl ester + NADPH + H+ <=> 3-Hydroxypimeloyl-[acp] methyl ester + NADP+ (R10120, EC 1.1.1.100). Catalysed by 3-oxoacyl-[acyl-carrier protein] reductase: fabG, FO488_09780.
Step 8: 3-Hydroxypimeloyl-[acp] methyl ester <=> Enoylpimeloyl-[acp] methyl ester. 3-Hydroxypimeloyl-[acp] methyl ester <=> Enoylpimeloyl-[acp] methyl ester + H2O (R10121, EC 4.2.1.59). Catalysed by 3-hydroxyacyl-[acyl-carrier-protein] dehydratase: fabZ, FO488_09765.
Step 9: Enoylpimeloyl-[acp] methyl ester <=> Pimeloyl-[acyl-carrier protein] methyl ester. Enoylpimeloyl-[acp] methyl ester + NADPH + H+ <=> Pimeloyl-[acyl-carrier protein] methyl ester + NADP+ (R10122, EC 1.3.1.10). Catalysed by enoyl-[acyl-carrier protein] reductase I: FO488_14590.
Step 10: Pimeloyl-[acyl-carrier protein] methyl ester <=> Pimeloyl-[acyl-carrier protein]. Pimeloyl-[acyl-carrier protein] methyl ester + H2O <=> Pimeloyl-[acyl-carrier protein] + Methanol (R09725, EC 3.1.1.85). Catalysed by pimeloyl-[acyl-carrier protein] methyl ester esterase: FO488_08345.

Lysine biosynthesis, DAP aminotransferase pathway, aspartate => lysine (module M00527, complete in this genome)
Step 1: L-Aspartate <=> 4-Phospho-L-aspartate. ATP + L-Aspartate <=> ADP + 4-Phospho-L-aspartate (R00480, EC 2.7.2.4). Catalysed by aspartate kinase: FO488_07810.
Step 2: 4-Phospho-L-aspartate <=> L-Aspartate 4-semialdehyde. L-Aspartate 4-semialdehyde + Orthophosphate + NADP+ <=> 4-Phospho-L-aspartate + NADPH + H+ (R02291, EC 1.2.1.11). Catalysed by aspartate-semialdehyde dehydrogenase: asd (FO488_01350).
Step 3: L-Aspartate 4-semialdehyde <=> (2S,4S)-4-Hydroxy-2,3,4,5-tetrahydrodipicolinate. L-Aspartate 4-semialdehyde + Pyruvate <=> (2S,4S)-4-Hydroxy-2,3,4,5-tetrahydrodipicolinate + H2O (R10147, EC 4.3.3.7). Catalysed by 4-hydroxy-tetrahydrodipicolinate synthase: FO488_15025.
Step 4: (2S,4S)-4-Hydroxy-2,3,4,5-tetrahydrodipicolinate <=> 2,3,4,5-Tetrahydrodipicolinate. 2,3,4,5-Tetrahydrodipicolinate + NAD+ + H2O <=> (2S,4S)-4-Hydroxy-2,3,4,5-tetrahydrodipicolinate + NADH + H+ (R04198, EC 1.17.1.8). Catalysed by 4-hydroxy-tetrahydrodipicolinate reductase: dapB (FO488_15030). Alternatively: 2,3,4,5-Tetrahydrodipicolinate + NADP+ + H2O <=> (2S,4S)-4-Hydroxy-2,3,4,5-tetrahydrodipicolinate + NADPH + H+ (R04199, EC 1.17.1.8). Catalysed by 4-hydroxy-tetrahydrodipicolinate reductase: dapB.
Step 5: 2,3,4,5-Tetrahydrodipicolinate <=> LL-2,6-Diaminoheptanedioate. LL-2,6-Diaminoheptanedioate + 2-Oxoglutarate <=> 2,3,4,5-Tetrahydrodipicolinate + L-Glutamate + H2O (R07613, EC 2.6.1.83). Catalysed by LL-diaminopimelate aminotransferase: FO488_15040.
Step 6: LL-2,6-Diaminoheptanedioate <=> meso-2,6-Diaminoheptanedioate (R02735, EC 5.1.1.7). Catalysed by diaminopimelate epimerase: FO488_17920.
Step 7: meso-2,6-Diaminoheptanedioate <=> L-Lysine. meso-2,6-Diaminoheptanedioate <=> L-Lysine + CO2 (R00451, EC 4.1.1.20). Catalysed by diaminopimelate decarboxylase: lysA (FO488_15020).

PreQ1 biosynthesis, GTP => 7-Aminomethyl-7-deazaguanine (module M00988, complete in this genome)
Step 1: GTP <=> Formamidopyrimidine nucleoside triphosphate. GTP + H2O <=> Formamidopyrimidine nucleoside triphosphate (R00428, EC 3.5.4.16). Catalysed by GTP cyclohydrolase IB: FO488_01485.
Step 2: Formamidopyrimidine nucleoside triphosphate <=> 2,5-Diaminopyrimidine nucleoside triphosphate. Formamidopyrimidine nucleoside triphosphate + H2O <=> 2,5-Diaminopyrimidine nucleoside triphosphate + Formate (R05046, EC 3.5.4.16). Catalysed by GTP cyclohydrolase IB: FO488_01485.
Step 3: 2,5-Diaminopyrimidine nucleoside triphosphate <=> 2,5-Diamino-6-(5'-triphosphoryl-3',4'-trihydroxy-2'-oxopentyl)-amino-4-oxopyrimidine (R05048, EC 3.5.4.16). Catalysed by GTP cyclohydrolase IB: FO488_01485.
Step 4: 2,5-Diamino-6-(5'-triphosphoryl-3',4'-trihydroxy-2'-oxopentyl)-amino-4-oxopyrimidine <=> 7,8-Dihydroneopterin 3'-triphosphate. 7,8-Dihydroneopterin 3'-triphosphate + H2O <=> 2,5-Diamino-6-(5'-triphosphoryl-3',4'-trihydroxy-2'-oxopentyl)-amino-4-oxopyrimidine (R04639, EC 3.5.4.16). Catalysed by GTP cyclohydrolase IB: FO488_01485.
Step 5: 7,8-Dihydroneopterin 3'-triphosphate <=> 6-Carboxy-5,6,7,8-tetrahydropterin. 7,8-Dihydroneopterin 3'-triphosphate + H2O <=> 6-Carboxy-5,6,7,8-tetrahydropterin + Acetaldehyde + Triphosphate (R09959, EC 4.1.2.50). Catalysed by 6-pyruvoyltetrahydropterin/6-carboxytetrahydropterin synthase: queD (FO488_10065).
Step 6: 6-Carboxy-5,6,7,8-tetrahydropterin <=> 7-Carboxy-7-carbaguanine. 6-Carboxy-5,6,7,8-tetrahydropterin <=> 7-Carboxy-7-carbaguanine + Ammonia (R10002, EC 4.3.99.3). Catalysed by 7-carboxy-7-deazaguanine synthase: FO488_10060.
Step 7: 7-Carboxy-7-carbaguanine <=> 7-Cyano-7-carbaguanine. 2 ATP + Ammonia + 7-Carboxy-7-carbaguanine <=> 2 AMP + 2 Diphosphate + 7-Cyano-7-carbaguanine (R09978, EC 6.3.4.20). Catalysed by 7-cyano-7-deazaguanine synthase: queC (FO488_06095).
Step 8: 7-Cyano-7-carbaguanine <=> 7-Aminomethyl-7-carbaguanine. 7-Aminomethyl-7-carbaguanine + 2 NADP+ <=> 7-Cyano-7-carbaguanine + 2 NADPH + 2 H+ (R07605, EC 1.7.1.13). Catalysed by 7-cyano-7-deazaguanine reductase: queF (FO488_01730).

Shikimate pathway, phosphoenolpyruvate + erythrose-4P => chorismate (module M00022, complete in this genome)
Step 1: Phosphoenolpyruvate + D-Erythrose 4-phosphate <=> 2-Dehydro-3-deoxy-D-arabino-heptonate 7-phosphate. Phosphoenolpyruvate + D-Erythrose 4-phosphate + H2O <=> 2-Dehydro-3-deoxy-D-arabino-heptonate 7-phosphate + Orthophosphate (R01826, EC 2.5.1.54). Catalysed by 3-deoxy-7-phosphoheptulonate synthase: FO488_07995; 3-deoxy-7-phosphoheptulonate synthase: aroF (FO488_07670), aroF (FO488_14045).
Step 2: 2-Dehydro-3-deoxy-D-arabino-heptonate 7-phosphate <=> 3-Dehydroquinate. 2-Dehydro-3-deoxy-D-arabino-heptonate 7-phosphate <=> 3-Dehydroquinate + Orthophosphate (R03083, EC 4.2.3.4). Catalysed by 3-dehydroquinate synthase: FO488_11075.
Step 3: 3-Dehydroquinate <=> 3-Dehydroshikimate. 3-Dehydroquinate <=> 3-Dehydroshikimate + H2O (R03084, EC 4.2.1.10). Catalysed by 3-dehydroquinate dehydratase II: aroQ (FO488_11060).
Step 4: 3-Dehydroshikimate <=> Shikimate. Shikimate + NADP+ <=> 3-Dehydroshikimate + NADPH + H+ (R02413, EC 1.1.1.25). Catalysed by shikimate dehydrogenase: aroE (FO488_09210).
Step 5: Shikimate <=> Shikimate 3-phosphate. ATP + Shikimate <=> ADP + Shikimate 3-phosphate (R02412, EC 2.7.1.71). Catalysed by shikimate kinase: FO488_11080, FO488_16805.
Step 6: Shikimate 3-phosphate <=> 5-O-(1-Carboxyvinyl)-3-phosphoshikimate. Phosphoenolpyruvate + Shikimate 3-phosphate <=> Orthophosphate + 5-O-(1-Carboxyvinyl)-3-phosphoshikimate (R03460, EC 2.5.1.19). Catalysed by 3-phosphoshikimate 1-carboxyvinyltransferase: aroA (FO488_11355).
Step 7: 5-O-(1-Carboxyvinyl)-3-phosphoshikimate <=> Chorismate. 5-O-(1-Carboxyvinyl)-3-phosphoshikimate <=> Chorismate + Orthophosphate (R01714, EC 4.2.3.5). Catalysed by chorismate synthase: aroC (FO488_11085).

Citrate cycle, first carbon oxidation, oxaloacetate => 2-oxoglutarate (module M00010, complete in this genome)
Step 1: Oxaloacetate + Acetyl-CoA <=> Citrate. Citrate + CoA <=> Acetyl-CoA + H2O + Oxaloacetate (R00351, EC 2.3.3.1). Catalysed by citrate synthase: FO488_13175.
Step 2: Citrate <=> Isocitrate. Citrate <=> cis-Aconitate + H2O (R01325, EC 4.2.1.3). Catalysed by aconitate hydratase: FO488_10985; aconitate hydratase 2 / 2-methylisocitrate dehydratase: FO488_09090. Then: Isocitrate <=> cis-Aconitate + H2O (R01900, EC 4.2.1.3). Catalysed by aconitate hydratase: FO488_10985; aconitate hydratase 2 / 2-methylisocitrate dehydratase: FO488_09090. Alternatively: Citrate <=> Isocitrate (R01324, EC 4.2.1.3). Catalysed by aconitate hydratase: FO488_10985; aconitate hydratase 2 / 2-methylisocitrate dehydratase: FO488_09090.
Step 3: Isocitrate <=> 2-Oxoglutarate. Isocitrate + NADP+ <=> Oxalosuccinate + NADPH + H+ (R01899, EC 1.1.1.42). Catalysed by isocitrate dehydrogenase: FO488_10150. Then: Oxalosuccinate <=> 2-Oxoglutarate + CO2 (R00268, EC 1.1.1.42). Catalysed by isocitrate dehydrogenase: FO488_10150. Alternatively: Isocitrate + NADP+ <=> 2-Oxoglutarate + CO2 + NADPH + H+ (R00267, EC 1.1.1.42). Catalysed by isocitrate dehydrogenase: FO488_10150.

Tryptophan biosynthesis, chorismate => tryptophan (module M00023, complete in this genome)
Step 1: Chorismate <=> Anthranilate. Chorismate + Ammonia <=> Anthranilate + Pyruvate + H2O (R00985, EC 4.1.3.27). Catalysed by anthranilate synthase component I: trpE (FO488_07630); anthranilate synthase component II: FO488_07625. Alternatively: Chorismate + L-Glutamine <=> Anthranilate + Pyruvate + L-Glutamate (R00986, EC 4.1.3.27). Catalysed by anthranilate synthase component I: trpE; anthranilate synthase component II: FO488_07625.
Step 2: Anthranilate <=> N-(5-Phospho-D-ribosyl)anthranilate. N-(5-Phospho-D-ribosyl)anthranilate + Diphosphate <=> Anthranilate + 5-Phospho-alpha-D-ribose 1-diphosphate (R01073, EC 2.4.2.18). Catalysed by anthranilate phosphoribosyltransferase: trpD (FO488_07205).
Step 3: N-(5-Phospho-D-ribosyl)anthranilate <=> 1-(2-Carboxyphenylamino)-1-deoxy-D-ribulose 5-phosphate (R03509, EC 5.3.1.24). Catalysed by phosphoribosylanthranilate isomerase: FO488_06120.
Step 4: 1-(2-Carboxyphenylamino)-1-deoxy-D-ribulose 5-phosphate <=> Indoleglycerol phosphate. 1-(2-Carboxyphenylamino)-1-deoxy-D-ribulose 5-phosphate <=> Indoleglycerol phosphate + CO2 + H2O (R03508, EC 4.1.1.48). Catalysed by indole-3-glycerol phosphate synthase: trpC (FO488_07200).
Step 5: Indoleglycerol phosphate <=> L-Tryptophan. L-Serine + Indoleglycerol phosphate <=> L-Tryptophan + D-Glyceraldehyde 3-phosphate + H2O (R02722, EC 4.2.1.20). Catalysed by tryptophan synthase alpha chain: FO488_06340; tryptophan synthase beta chain: trpB (FO488_06115); tryptophan synthase beta chain: FO488_06125.

Ornithine biosynthesis, glutamate => ornithine (module M00028, complete in this genome)
Step 1: L-Glutamate <=> N-Acetyl-L-glutamate. Acetyl-CoA + L-Glutamate <=> CoA + N-Acetyl-L-glutamate (R00259, EC 2.3.1.1). Catalysed by amino-acid N-acetyltransferase: FO488_14270; glutamate N-acetyltransferase / amino-acid N-acetyltransferase: argJ (FO488_07215).
Step 2: N-Acetyl-L-glutamate <=> N-Acetyl-L-glutamate 5-phosphate. ATP + N-Acetyl-L-glutamate <=> ADP + N-Acetyl-L-glutamate 5-phosphate (R02649, EC 2.7.2.8). Catalysed by acetylglutamate kinase: argB (FO488_15650).
Step 3: N-Acetyl-L-glutamate 5-phosphate <=> N-Acetyl-L-glutamate 5-semialdehyde. N-Acetyl-L-glutamate 5-semialdehyde + Orthophosphate + NADP+ <=> N-Acetyl-L-glutamate 5-phosphate + NADPH + H+ (R03443, EC 1.2.1.38). Catalysed by N-acetyl-gamma-glutamyl-phosphate reductase: FO488_16375.
Step 4: N-Acetyl-L-glutamate 5-semialdehyde <=> N-Acetylornithine. N-Acetylornithine + 2-Oxoglutarate <=> N-Acetyl-L-glutamate 5-semialdehyde + L-Glutamate (R02283, EC 2.6.1.11). Catalysed by acetylornithine/N-succinyldiaminopimelate aminotransferase: FO488_09805, FO488_15645.
Step 5: N-Acetylornithine <=> L-Ornithine. N-Acetylornithine + H2O <=> Acetate + L-Ornithine (R00669, EC 3.5.1.16). Catalysed by acetylornithine deacetylase: FO488_15145. Alternatively: N-Acetylornithine + L-Glutamate <=> L-Ornithine + N-Acetyl-L-glutamate (R02282, EC 2.3.1.35). Catalysed by glutamate N-acetyltransferase / amino-acid N-acetyltransferase: argJ.

Menaquinone biosynthesis, futalosine pathway (module M00930, complete in this genome)
Step 1: Chorismate <=> 3-[(1-Carboxyvinyl)oxy]benzoate. Chorismate <=> 3-[(1-Carboxyvinyl)oxy]benzoate + H2O (R10666, EC 4.2.1.151). Catalysed by chorismate dehydratase: FO488_11030.
Step 2: 3-[(1-Carboxyvinyl)oxy]benzoate <=> 6-Amino-6-deoxyfutalosine. S-Adenosyl-L-methionine + 3-[(1-Carboxyvinyl)oxy]benzoate + H2O <=> 6-Amino-6-deoxyfutalosine + L-Methionine + HCO3- (R10667, EC 2.5.1.120). Catalysed by aminodeoxyfutalosine synthase: mqnE (FO488_00965).
Step 3: 6-Amino-6-deoxyfutalosine <=> Futalosine. 6-Amino-6-deoxyfutalosine + H2O <=> Futalosine + Ammonia (R10695, EC 3.5.4.40). Catalysed by aminodeoxyfutalosine deaminase: FO488_02120.
Step 4: Futalosine <=> Dehypoxanthine futalosine. Futalosine + H2O <=> Dehypoxanthine futalosine + Hypoxanthine (R08587, EC 3.2.2.26). Catalysed by futalosine hydrolase: mqnB (FO488_01470).
Step 5: Dehypoxanthine futalosine <=> Cyclic dehypoxanthine futalosine. Dehypoxanthine futalosine + S-Adenosyl-L-methionine <=> Cyclic dehypoxanthine futalosine + 5'-Deoxyadenosine + L-Methionine (R08588, EC 1.21.98.1). Catalysed by cyclic dehypoxanthinyl futalosine synthase: mqnC (FO488_18260).
Step 6: Cyclic dehypoxanthine futalosine <=> 1,4-Dihydroxy-6-naphthoate. Cyclic dehypoxanthine futalosine <=> 1,4-Dihydroxy-6-naphthoate + Glycerone (R08589, EC 4.1.99.29). Catalysed by 5,8-dihydroxy-2-naphthoate synthase: FO488_01550.

Guanine ribonucleotide biosynthesis, IMP => GDP,GTP (module M00050, complete in this genome)
Step 1: IMP <=> Xanthosine 5'-phosphate. IMP + NAD+ + H2O <=> Xanthosine 5'-phosphate + NADH + H+ (R01130, EC 1.1.1.205). Catalysed by IMP dehydrogenase: guaB (FO488_09650).
Step 2: Xanthosine 5'-phosphate <=> GMP. ATP + Xanthosine 5'-phosphate + Ammonia <=> AMP + Diphosphate + GMP (R01230, EC 6.3.5.2). Catalysed by GMP synthase (glutamine-hydrolysing): guaA (FO488_09645). Alternatively: ATP + Xanthosine 5'-phosphate + L-Glutamine + H2O <=> AMP + Diphosphate + GMP + L-Glutamate (R01231, EC 6.3.5.2). Catalysed by GMP synthase (glutamine-hydrolysing): guaA.
Step 3: GMP <=> GDP. ATP + GMP <=> ADP + GDP (R00332, EC 2.7.4.8). Catalysed by guanylate kinase: FO488_11845.
Step 4: GDP <=> GTP. ATP + GDP <=> ADP + GTP (R00330, EC 2.7.4.6). Catalysed by nucleoside-diphosphate kinase: FO488_01400.

Pyrimidine ribonucleotide biosynthesis, UMP => UDP/UTP,CDP/CTP (module M00052, complete in this genome)
Step 1: UMP <=> UDP. ATP + UMP <=> ADP + UDP (R00158, EC 2.7.4.22). Catalysed by uridylate kinase: FO488_13565.
Step 2: UDP <=> UTP. ATP + UDP <=> ADP + UTP (R00156, EC 2.7.4.6). Catalysed by nucleoside-diphosphate kinase: FO488_01400.
Step 3: UTP <=> CTP. ATP + UTP + Ammonia <=> ADP + Orthophosphate + CTP (R00571, EC 6.3.4.2). Catalysed by CTP synthase: FO488_07310. Alternatively: ATP + UTP + L-Glutamine + H2O <=> ADP + Orthophosphate + CTP + L-Glutamate (R00573, EC 6.3.4.2). Catalysed by CTP synthase: FO488_07310.
Step 4: CTP <=> CDP. ATP + CDP <=> ADP + CTP (R00570, EC 2.7.4.6). Catalysed by nucleoside-diphosphate kinase: FO488_01400.

NAD biosynthesis, aspartate => quinolinate => NAD (module M00115, complete in this genome)
Step 1: L-Aspartate <=> Iminoaspartate. L-Aspartate + Oxygen <=> Iminoaspartate + Hydrogen peroxide (R00481, EC 1.4.3.16). Catalysed by L-aspartate oxidase: nadB (FO488_08860).
Step 2: Iminoaspartate <=> Quinolinate. Quinolinate + 2 H2O + Orthophosphate <=> Iminoaspartate + Glycerone phosphate (R04292, EC 2.5.1.72). Catalysed by quinolinate synthase: nadA (FO488_18715).
Step 3: Quinolinate <=> Nicotinate D-ribonucleotide. Nicotinate D-ribonucleotide + Diphosphate + CO2 <=> Quinolinate + 5-Phospho-alpha-D-ribose 1-diphosphate (R03348, EC 2.4.2.19). Catalysed by nicotinate-nucleotide pyrophosphorylase (carboxylating): nadC (FO488_06720).
Step 4: Nicotinate D-ribonucleotide <=> Deamino-NAD+. ATP + Nicotinate D-ribonucleotide <=> Diphosphate + Deamino-NAD+ (R03005, EC 2.7.7.18). Catalysed by nicotinate-nucleotide adenylyltransferase: nadD (FO488_17875).
Step 5: Deamino-NAD+ <=> NAD+. ATP + Deamino-NAD+ + Ammonia <=> AMP + Diphosphate + NAD+ (R00189, EC 6.3.1.5). Catalysed by NAD+ synthase: FO488_12230.

Pentose phosphate pathway, non-oxidative phase, fructose-6P => ribose-5P (module M00007, complete in this genome)
Step 1: D-Fructose 6-phosphate + D-Glyceraldehyde 3-phosphate <=> D-Erythrose 4-phosphate + D-Xylulose 5-phosphate (R01067, EC 2.2.1.1). Catalysed by transketolase: tkt (FO488_14055).
Step 2: D-Erythrose 4-phosphate + D-Fructose 6-phosphate <=> Sedoheptulose 7-phosphate + D-Glyceraldehyde 3-phosphate. Sedoheptulose 7-phosphate + D-Glyceraldehyde 3-phosphate <=> D-Erythrose 4-phosphate + D-Fructose 6-phosphate (R08575, EC 2.2.1.2). Catalysed by transaldolase: fsa (FO488_18925).
Step 3: Sedoheptulose 7-phosphate + D-Glyceraldehyde 3-phosphate <=> D-Ribose 5-phosphate + D-Xylulose 5-phosphate (R01641, EC 2.2.1.1). Catalysed by transketolase: tkt.
Step 4: D-Xylulose 5-phosphate <=> D-Ribulose 5-phosphate. D-Ribulose 5-phosphate <=> D-Xylulose 5-phosphate (R01529, EC 5.1.3.1). Catalysed by ribulose-phosphate 3-epimerase: FO488_01385.
Step 5: D-Ribulose 5-phosphate <=> D-Ribose 5-phosphate. D-Ribose 5-phosphate <=> D-Ribulose 5-phosphate (R01056, EC 5.3.1.6). Catalysed by ribose 5-phosphate isomerase B: rpiB (FO488_09160).

Coenzyme A biosynthesis, pantothenate => CoA (module M00120, complete in this genome)
Step 1: Pantothenate <=> D-4'-Phosphopantothenate. ATP + Pantothenate <=> ADP + D-4'-Phosphopantothenate (R03018, EC 2.7.1.33). Catalysed by type III pantothenate kinase: FO488_06710.
Step 2: D-4'-Phosphopantothenate <=> (R)-4'-Phosphopantothenoyl-L-cysteine. CTP + D-4'-Phosphopantothenate + L-Cysteine <=> CMP + Diphosphate + (R)-4'-Phosphopantothenoyl-L-cysteine (R04231, EC 6.3.2.5). Catalysed by phosphopantothenoylcysteine decarboxylase / phosphopantothenate---cysteine ligase: coaBC (FO488_17315).
Step 3: (R)-4'-Phosphopantothenoyl-L-cysteine <=> Pantetheine 4'-phosphate. (R)-4'-Phosphopantothenoyl-L-cysteine <=> Pantetheine 4'-phosphate + CO2 (R03269, EC 4.1.1.36). Catalysed by phosphopantothenoylcysteine decarboxylase / phosphopantothenate---cysteine ligase: coaBC.
Step 4: Pantetheine 4'-phosphate <=> Dephospho-CoA. ATP + Pantetheine 4'-phosphate <=> Diphosphate + Dephospho-CoA (R03035, EC 2.7.7.3). Catalysed by pantetheine-phosphate adenylyltransferase: coaD (FO488_11900).
Step 5: Dephospho-CoA <=> CoA. ATP + Dephospho-CoA <=> ADP + CoA (R00130, EC 2.7.1.24). Catalysed by dephospho-CoA kinase: FO488_13955.

Adenine ribonucleotide biosynthesis, IMP => ADP,ATP (module M00049, complete in this genome)
Step 1: IMP <=> N6-(1,2-Dicarboxyethyl)-AMP. GTP + IMP + L-Aspartate <=> GDP + Orthophosphate + N6-(1,2-Dicarboxyethyl)-AMP (R01135, EC 6.3.4.4). Catalysed by adenylosuccinate synthase: FO488_16520.
Step 2: N6-(1,2-Dicarboxyethyl)-AMP <=> AMP. N6-(1,2-Dicarboxyethyl)-AMP <=> Fumarate + AMP (R01083, EC 4.3.2.2). Catalysed by adenylosuccinate lyase: FO488_10610.
Step 3: AMP <=> ADP. ATP + AMP <=> 2 ADP (R00127, EC 2.7.4.3). Catalysed by adenylate kinase: FO488_07100.
Step 4: ADP <=> ATP. ATP + NDP <=> ADP + Nucleoside triphosphate (R00331, EC 2.7.4.6). Catalysed by nucleoside-diphosphate kinase: FO488_01400.

CMP-KDO biosynthesis, ribulose-5P => CMP-KDO (module M00063, complete in this genome)
Step 1: D-Ribulose 5-phosphate <=> D-Arabinose 5-phosphate. D-Arabinose 5-phosphate <=> D-Ribulose 5-phosphate (R01530, EC 5.3.1.13). Catalysed by arabinose-5-phosphate isomerase: FO488_08065.
Step 2: D-Arabinose 5-phosphate <=> 3-Deoxy-D-manno-octulosonate 8-phosphate. 3-Deoxy-D-manno-octulosonate 8-phosphate + Orthophosphate <=> Phosphoenolpyruvate + D-Arabinose 5-phosphate + H2O (R03254, EC 2.5.1.55). Catalysed by 2-dehydro-3-deoxyphosphooctonate aldolase (KDO 8-P synthase): FO488_07305.
Step 3: 3-Deoxy-D-manno-octulosonate 8-phosphate <=> 3-Deoxy-D-manno-octulosonate. 3-Deoxy-D-manno-octulosonate 8-phosphate + H2O <=> 3-Deoxy-D-manno-octulosonate + Orthophosphate (R03350, EC 3.1.3.45). Catalysed by 3-deoxy-D-manno-octulosonate 8-phosphate phosphatase (KDO 8-P phosphatase): FO488_08070.
Step 4: 3-Deoxy-D-manno-octulosonate <=> CMP-3-deoxy-D-manno-octulosonate. CTP + 3-Deoxy-D-manno-octulosonate <=> Diphosphate + CMP-3-deoxy-D-manno-octulosonate (R03351, EC 2.7.7.38). Catalysed by 3-deoxy-manno-octulosonate cytidylyltransferase (CMP-KDO synthetase): kdsB (FO488_07315).

Leucine biosynthesis, 2-oxoisovalerate => 2-oxoisocaproate (module M00432, complete in this genome)
Step 1: 3-Methyl-2-oxobutanoic acid + Acetyl-CoA <=> alpha-Isopropylmalate. alpha-Isopropylmalate + CoA <=> Acetyl-CoA + 3-Methyl-2-oxobutanoic acid + H2O (R01213, EC 2.3.3.13). Catalysed by 2-isopropylmalate synthase: FO488_11325, FO488_17775.
Step 2: alpha-Isopropylmalate => (2R,3S)-3-Isopropylmalate. alpha-Isopropylmalate <=> 2-Isopropylmaleate + H2O (R03968, EC 4.2.1.33). Catalysed by 3-isopropylmalate/(R)-2-methylmalate dehydratase large subunit: FO488_15700; 3-isopropylmalate/(R)-2-methylmalate dehydratase small subunit: FO488_15705. Then: (2R,3S)-3-Isopropylmalate <=> 2-Isopropylmaleate + H2O (R04001, EC 4.2.1.33). Catalysed by 3-isopropylmalate/(R)-2-methylmalate dehydratase large subunit: FO488_15700; 3-isopropylmalate/(R)-2-methylmalate dehydratase small subunit: FO488_15705.
Step 3: (2R,3S)-3-Isopropylmalate <=> 4-Methyl-2-oxopentanoate. (2R,3S)-3-Isopropylmalate + NAD+ <=> (2S)-2-Isopropyl-3-oxosuccinate + NADH + H+ (R04426, EC 1.1.1.85). Catalysed by 3-isopropylmalate dehydrogenase: leuB (FO488_01345). Then: 4-Methyl-2-oxopentanoate + CO2 <=> (2S)-2-Isopropyl-3-oxosuccinate (R01652). Non-enzymatic.

Fatty acid biosynthesis, initiation (module M00082, complete in this genome)
Step 1: Acetyl-CoA <=> Malonyl-CoA. ATP + Acetyl-CoA + HCO3- <=> ADP + Orthophosphate + Malonyl-CoA (R00742, EC 6.4.1.2). Catalysed by acetyl-CoA carboxylase, biotin carboxylase subunit: accC (FO488_11045); acetyl-CoA carboxylase carboxyl transferase subunit alpha: FO488_05140; acetyl-CoA carboxylase carboxyl transferase subunit beta: FO488_06335; acetyl-CoA carboxylase biotin carboxyl carrier protein: accB (FO488_11050).
Step 2: Malonyl-CoA <=> Malonyl-[acyl-carrier protein]. Malonyl-CoA + Acyl-carrier protein <=> CoA + Malonyl-[acyl-carrier protein] (R01626, EC 2.3.1.39). Catalysed by [acyl-carrier-protein] S-malonyltransferase: fabD (FO488_09185).
Step 3: From the substrate of step 1: Acetyl-CoA <=> Acetyl-[acyl-carrier protein]. Reaction R01624. No gene is listed for this step.
Step 4: Acetyl-[acyl-carrier protein] + Malonyl-[acyl-carrier protein] <=> Acetoacetyl-[acp]. Reaction R04355 (fabF, FO488_09775), as in step 1 of module M00083.
- Alternative to steps 3-4: Acetyl-CoA + Malonyl-[acyl-carrier protein] <=> Acetoacetyl-[acp]. Acetyl-CoA + Malonyl-[acyl-carrier protein] <=> Acetoacetyl-[acp] + CoA + CO2 (R10707, EC 2.3.1.180). Catalysed by 3-oxoacyl-[acyl-carrier-protein] synthase III: FO488_00940, FO488_09190.
